Biosynthesis of secondary metabolites - Streptomyces albidoflavus (part 1 of 3)
KEGG pathway salb01110
Organism: Streptomyces albidoflavus (Prokaryotes > Bacteria > Actinomycetota > Streptomyces)
Projected from a reference pathway through KEGG orthologs, so not all of it need apply to this organism.
Class: Pathway map

## Valine/isoleucine biosynthesis, pyruvate => valine / 2-oxobutanoate => isoleucine (module M00019, complete in this genome)
1) Pyruvate <=> (S)-2-Acetolactate. (S)-2-Acetolactate + CO2 <=> 2 Pyruvate (R00226, EC 2.2.1.6). Catalysed by acetolactate synthase I/II/III large subunit: XNR_0356, XNR_1321, XNR_4225; acetolactate synthase I/III small subunit: XNR_1320.
2) (S)-2-Acetolactate <=> 3-Hydroxy-3-methyl-2-oxobutanoic acid (R05071, EC 1.1.1.86). Catalysed by ketol-acid reductoisomerase: XNR_1319.
3) 3-Hydroxy-3-methyl-2-oxobutanoic acid <=> (R)-2,3-Dihydroxy-3-methylbutanoate. (R)-2,3-Dihydroxy-3-methylbutanoate + NADP+ <=> 3-Hydroxy-3-methyl-2-oxobutanoic acid + NADPH + H+ (R04440, EC 1.1.1.86). Catalysed by ketol-acid reductoisomerase: XNR_1319.
  Alternative to steps 2-3: (S)-2-Acetolactate => (R)-2,3-Dihydroxy-3-methylbutanoate. (R)-2,3-Dihydroxy-3-methylbutanoate + NADP+ <=> (S)-2-Acetolactate + NADPH + H+ (R04439, EC 1.1.1.86). Catalysed by ketol-acid reductoisomerase: XNR_1319.
4) (R)-2,3-Dihydroxy-3-methylbutanoate <=> 3-Methyl-2-oxobutanoic acid. (R)-2,3-Dihydroxy-3-methylbutanoate <=> 3-Methyl-2-oxobutanoic acid + H2O (R04441, EC 4.2.1.9). Catalysed by dihydroxy-acid dehydratase: XNR_3504.
5) 3-Methyl-2-oxobutanoic acid <=> L-Valine. L-Valine + 2-Oxoglutarate <=> 3-Methyl-2-oxobutanoic acid + L-Glutamate (R01214, EC 2.6.1.42). Catalysed by branched-chain amino acid aminotransferase: XNR_1304, XNR_4438, XNR_5309.
6) New starting compound: 2-Oxobutanoate <=> (S)-2-Aceto-2-hydroxybutanoate. Pyruvate + 2-Oxobutanoate <=> (S)-2-Aceto-2-hydroxybutanoate + CO2 (R08648, EC 2.2.1.6). Catalysed by acetolactate synthase I/II/III large subunit: XNR_0356, XNR_1321, XNR_4225; acetolactate synthase I/III small subunit: XNR_1320.
7) (S)-2-Aceto-2-hydroxybutanoate <=> (R)-3-Hydroxy-3-methyl-2-oxopentanoate (R05069, EC 1.1.1.86). Catalysed by ketol-acid reductoisomerase: XNR_1319.
8) (R)-3-Hydroxy-3-methyl-2-oxopentanoate <=> (R)-2,3-Dihydroxy-3-methylpentanoate. (R)-2,3-Dihydroxy-3-methylpentanoate + NADP+ <=> (R)-3-Hydroxy-3-methyl-2-oxopentanoate + NADPH + H+ (R05068, EC 1.1.1.86). Catalysed by ketol-acid reductoisomerase: XNR_1319.
9) (R)-2,3-Dihydroxy-3-methylpentanoate <=> (S)-3-Methyl-2-oxopentanoic acid. (R)-2,3-Dihydroxy-3-methylpentanoate <=> (S)-3-Methyl-2-oxopentanoic acid + H2O (R05070, EC 4.2.1.9). Catalysed by dihydroxy-acid dehydratase: XNR_3504.
10) (S)-3-Methyl-2-oxopentanoic acid <=> L-Isoleucine. L-Isoleucine + 2-Oxoglutarate <=> (S)-3-Methyl-2-oxopentanoic acid + L-Glutamate (R02199, EC 2.6.1.42). Catalysed by branched-chain amino acid aminotransferase: XNR_1304, XNR_4438, XNR_5309.

## Histidine biosynthesis, PRPP => histidine (module M00026, complete in this genome)
1) 5-Phospho-alpha-D-ribose 1-diphosphate <=> 1-(5-Phospho-D-ribosyl)-ATP. 1-(5-Phospho-D-ribosyl)-ATP + Diphosphate <=> ATP + 5-Phospho-alpha-D-ribose 1-diphosphate (R01071, EC 2.4.2.17). Catalysed by ATP phosphoribosyltransferase: XNR_5411.
2) 1-(5-Phospho-D-ribosyl)-ATP <=> Phosphoribosyl-AMP. 1-(5-Phospho-D-ribosyl)-ATP + H2O <=> Phosphoribosyl-AMP + Diphosphate (R04035, EC 3.6.1.31). Catalysed by phosphoribosyl-ATP pyrophosphohydrolase: XNR_5410.
3) Phosphoribosyl-AMP <=> 5-(5-Phospho-D-ribosylaminoformimino)-1-(5-phosphoribosyl)-imidazole-4-carboxamide. Phosphoribosyl-AMP + H2O <=> 5-(5-Phospho-D-ribosylaminoformimino)-1-(5-phosphoribosyl)-imidazole-4-carboxamide (R04037, EC 3.5.4.19). Catalysed by phosphoribosyl-AMP cyclohydrolase: XNR_4834.
4) 5-(5-Phospho-D-ribosylaminoformimino)-1-(5-phosphoribosyl)-imidazole-4-carboxamide <=> N-(5'-Phospho-D-1'-ribulosylformimino)-5-amino-1-(5''-phospho-D-ribosyl)-4-imidazolecarboxamide (R04640, EC 5.3.1.16). Catalysed by phosphoribosyl isomerase A: XNR_4829.
5) N-(5'-Phospho-D-1'-ribulosylformimino)-5-amino-1-(5''-phospho-D-ribosyl)-4-imidazolecarboxamide <=> D-erythro-1-(Imidazol-4-yl)glycerol 3-phosphate. N-(5'-Phospho-D-1'-ribulosylformimino)-5-amino-1-(5''-phospho-D-ribosyl)-4-imidazolecarboxamide + L-Glutamine <=> D-erythro-1-(Imidazol-4-yl)glycerol 3-phosphate + 1-(5'-Phosphoribosyl)-5-amino-4-imidazolecarboxamide + L-Glutamate (R04558, EC 4.3.2.10). Catalysed by imidazole glycerol-phosphate synthase subunit HisF: XNR_4831; imidazole glycerol-phosphate synthase subunit HisH: XNR_4828.
6) D-erythro-1-(Imidazol-4-yl)glycerol 3-phosphate <=> 3-(Imidazol-4-yl)-2-oxopropyl phosphate. D-erythro-1-(Imidazol-4-yl)glycerol 3-phosphate <=> 3-(Imidazol-4-yl)-2-oxopropyl phosphate + H2O (R03457, EC 4.2.1.19). Catalysed by imidazoleglycerol-phosphate dehydratase: XNR_4826.
7) 3-(Imidazol-4-yl)-2-oxopropyl phosphate <=> L-Histidinol phosphate. L-Histidinol phosphate + 2-Oxoglutarate <=> 3-(Imidazol-4-yl)-2-oxopropyl phosphate + L-Glutamate (R03243, EC 2.6.1.9). Catalysed by histidinol-phosphate aminotransferase: XNR_2937, XNR_4825, XNR_4967.
8) L-Histidinol phosphate <=> L-Histidinol. L-Histidinol phosphate + H2O <=> L-Histidinol + Orthophosphate (R03013, EC 3.1.3.15). Catalysed by histidinol-phosphatase: XNR_1592.
9) L-Histidinol <=> L-Histidinal. L-Histidinol + NAD+ <=> L-Histidinal + NADH + H+ (R03012, EC 1.1.1.23). Catalysed by histidinol dehydrogenase: XNR_4824.
10) L-Histidinal <=> L-Histidine. L-Histidinal + H2O + NAD+ <=> L-Histidine + NADH + H+ (R01163, EC 1.1.1.23). Catalysed by histidinol dehydrogenase: XNR_4824.

## C5 isoprenoid biosynthesis, non-mevalonate pathway (module M00096, complete in this genome)
1) D-Glyceraldehyde 3-phosphate + Pyruvate <=> 1-Deoxy-D-xylulose 5-phosphate. Pyruvate + D-Glyceraldehyde 3-phosphate <=> 1-Deoxy-D-xylulose 5-phosphate + CO2 (R05636, EC 2.2.1.7). Catalysed by 1-deoxy-D-xylulose-5-phosphate synthase: XNR_0772.
2) 1-Deoxy-D-xylulose 5-phosphate <=> 2-C-Methyl-D-erythritol 4-phosphate. 2-C-Methyl-D-erythritol 4-phosphate + NADP+ <=> 1-Deoxy-D-xylulose 5-phosphate + NADPH + H+ (R05688, EC 1.1.1.267). Catalysed by 1-deoxy-D-xylulose-5-phosphate reductoisomerase: XNR_1164.
3) 2-C-Methyl-D-erythritol 4-phosphate <=> 4-(Cytidine 5'-diphospho)-2-C-methyl-D-erythritol. 2-C-Methyl-D-erythritol 4-phosphate + CTP <=> 4-(Cytidine 5'-diphospho)-2-C-methyl-D-erythritol + Diphosphate (R05633, EC 2.7.7.60). Catalysed by 2-C-methyl-D-erythritol 4-phosphate cytidylyltransferase: XNR_2567.
4) 4-(Cytidine 5'-diphospho)-2-C-methyl-D-erythritol <=> 2-Phospho-4-(cytidine 5'-diphospho)-2-C-methyl-D-erythritol. 4-(Cytidine 5'-diphospho)-2-C-methyl-D-erythritol + ATP <=> 2-Phospho-4-(cytidine 5'-diphospho)-2-C-methyl-D-erythritol + ADP (R05634, EC 2.7.1.148). Catalysed by 4-diphosphocytidyl-2-C-methyl-D-erythritol kinase: XNR_2086.
5) 2-Phospho-4-(cytidine 5'-diphospho)-2-C-methyl-D-erythritol <=> 2-C-Methyl-D-erythritol 2,4-cyclodiphosphate. 2-Phospho-4-(cytidine 5'-diphospho)-2-C-methyl-D-erythritol <=> 2-C-Methyl-D-erythritol 2,4-cyclodiphosphate + CMP (R05637, EC 4.6.1.12). Catalysed by 2-C-methyl-D-erythritol 2,4-cyclodiphosphate synthase: XNR_2566.
6) 2-C-Methyl-D-erythritol 2,4-cyclodiphosphate <=> 1-Hydroxy-2-methyl-2-butenyl 4-diphosphate. 2-C-Methyl-D-erythritol 2,4-cyclodiphosphate + 2 Reduced ferredoxin <=> 1-Hydroxy-2-methyl-2-butenyl 4-diphosphate + H2O + 2 Oxidized ferredoxin (R08689, EC 1.17.7.1). Catalysed by (E)-4-hydroxy-3-methylbut-2-enyl-diphosphate synthase: XNR_1162. Alternatively: 1-Hydroxy-2-methyl-2-butenyl 4-diphosphate + H2O + Oxidized flavodoxin <=> 2-C-Methyl-D-erythritol 2,4-cyclodiphosphate + Reduced flavodoxin (R10859, EC 1.17.7.3). Catalysed by (E)-4-hydroxy-3-methylbut-2-enyl-diphosphate synthase: XNR_1162.
7) 1-Hydroxy-2-methyl-2-butenyl 4-diphosphate <=> Isopentenyl diphosphate. 1-Hydroxy-2-methyl-2-butenyl 4-diphosphate + 2 Reduced ferredoxin + 2 H+ <=> Isopentenyl diphosphate + 2 Oxidized ferredoxin + H2O (R05884, EC 1.17.7.4). Catalysed by 4-hydroxy-3-methylbut-2-en-1-yl diphosphate reductase: XNR_4145.
8) Isopentenyl diphosphate <=> Dimethylallyl diphosphate (R01123, EC 5.3.3.2). Catalysed by isopentenyl-diphosphate Delta-isomerase: XNR_0281.

## Siroheme biosynthesis, glutamyl-tRNA => siroheme (module M00846, complete in this genome)
1) L-Glutamyl-tRNA(Glu) <=> (S)-4-Amino-5-oxopentanoate. L-Glutamyl-tRNA(Glu) + NADPH + H+ <=> (S)-4-Amino-5-oxopentanoate + tRNA(Glu) + NADP+ (R04109, EC 1.2.1.70). Catalysed by glutamyl-tRNA reductase: XNR_3531.
2) (S)-4-Amino-5-oxopentanoate <=> 5-Aminolevulinate. 5-Aminolevulinate <=> (S)-4-Amino-5-oxopentanoate (R02272, EC 5.4.3.8). Catalysed by glutamate-1-semialdehyde 2,1-aminomutase: XNR_3555.
3) 5-Aminolevulinate <=> Porphobilinogen. 2 5-Aminolevulinate <=> Porphobilinogen + 2 H2O (R00036, EC 4.2.1.24). Catalysed by porphobilinogen synthase: XNR_3534.
4) Porphobilinogen <=> Hydroxymethylbilane. 4 Porphobilinogen + H2O <=> Hydroxymethylbilane + 4 Ammonia (R00084, EC 2.5.1.61). Catalysed by hydroxymethylbilane synthase: XNR_3532.
5) Hydroxymethylbilane <=> Uroporphyrinogen III. Hydroxymethylbilane <=> Uroporphyrinogen III + H2O (R03165, EC 4.2.1.75). Catalysed by uroporphyrinogen-III synthase: XNR_1849; uroporphyrinogen III methyltransferase / synthase: XNR_3533.
6) Uroporphyrinogen III <=> Precorrin 2. 2 S-Adenosyl-L-methionine + Uroporphyrinogen III <=> 2 S-Adenosyl-L-homocysteine + Precorrin 2 (R03194, EC 2.1.1.107). Catalysed by uroporphyrin-III C-methyltransferase / precorrin-2 dehydrogenase / sirohydrochlorin ferrochelatase: XNR_5295; uroporphyrinogen III methyltransferase / synthase: XNR_3533.
7) Precorrin 2 <=> Sirohydrochlorin. Precorrin 2 + NAD+ <=> Sirohydrochlorin + NADH + H+ (R03947, EC 1.3.1.76). Catalysed by uroporphyrin-III C-methyltransferase / precorrin-2 dehydrogenase / sirohydrochlorin ferrochelatase: XNR_5295.
8) Sirohydrochlorin <=> Siroheme. Siroheme + 2 H+ <=> Fe2+ + Sirohydrochlorin (R02864, EC 4.99.1.4). Catalysed by uroporphyrin-III C-methyltransferase / precorrin-2 dehydrogenase / sirohydrochlorin ferrochelatase: XNR_5295.

## Glyoxylate cycle (module M00012, complete in this genome)
1) Acetyl-CoA + Oxaloacetate <=> Citrate. Citrate + CoA <=> Acetyl-CoA + H2O + Oxaloacetate (R00351, EC 2.3.3.1, 2.3.3.5). Catalysed by citrate synthase: XNR_0149, XNR_2268, XNR_4231.
2) Citrate <=> cis-Aconitate. Citrate <=> cis-Aconitate + H2O (R01325, EC 4.2.1.3). Catalysed by aconitate hydratase: XNR_0780.
3) cis-Aconitate <=> Isocitrate. Isocitrate <=> cis-Aconitate + H2O (R01900, EC 4.2.1.3). Catalysed by aconitate hydratase: XNR_0780.
4) Isocitrate <=> Glyoxylate. Isocitrate <=> Succinate + Glyoxylate (R00479, EC 4.1.3.1). Catalysed by isocitrate/methylisocitrate lyase: XNR_3159.
5) Acetyl-CoA + Glyoxylate <=> (S)-Malate. (S)-Malate + CoA <=> Acetyl-CoA + H2O + Glyoxylate (R00472, EC 2.3.3.9). Catalysed by malate synthase: XNR_0145, XNR_0572, XNR_3160.
6) (S)-Malate <=> Oxaloacetate. (S)-Malate + NAD+ <=> Oxaloacetate + NADH + H+ (R00342, EC 1.1.1.37). Catalysed by malate dehydrogenase: XNR_3877.

## Threonine biosynthesis, aspartate => homoserine => threonine (module M00018, complete in this genome)
1) L-Aspartate <=> 4-Phospho-L-aspartate. ATP + L-Aspartate <=> ADP + 4-Phospho-L-aspartate (R00480, EC 2.7.2.4). Catalysed by aspartate kinase: XNR_2759.
2) 4-Phospho-L-aspartate <=> L-Aspartate 4-semialdehyde. L-Aspartate 4-semialdehyde + Orthophosphate + NADP+ <=> 4-Phospho-L-aspartate + NADPH + H+ (R02291, EC 1.2.1.11). Catalysed by aspartate-semialdehyde dehydrogenase: XNR_2758, XNR_4304.
3) L-Aspartate 4-semialdehyde <=> L-Homoserine. L-Homoserine + NAD+ <=> L-Aspartate 4-semialdehyde + NADH + H+ (R01773, EC 1.1.1.3). Catalysed by homoserine dehydrogenase: XNR_1479. Alternatively: L-Homoserine + NADP+ <=> L-Aspartate 4-semialdehyde + NADPH + H+ (R01775, EC 1.1.1.3). Catalysed by homoserine dehydrogenase: XNR_1479.
4) L-Homoserine <=> O-Phospho-L-homoserine. ATP + L-Homoserine <=> ADP + O-Phospho-L-homoserine (R01771, EC 2.7.1.39). Catalysed by homoserine kinase: XNR_1477.
5) O-Phospho-L-homoserine <=> L-Threonine. O-Phospho-L-homoserine + H2O <=> L-Threonine + Orthophosphate (R01466, EC 4.2.3.1). Catalysed by threonine synthase: XNR_1401, XNR_1478, XNR_2396.

## Lycopene biosynthesis, geranylgeranyl-PP => lycopene (module M00097, complete in this genome)
1) Geranylgeranyl diphosphate <=> Prephytoene diphosphate. 2 Geranylgeranyl diphosphate <=> Diphosphate + Prephytoene diphosphate (R02065, EC 2.5.1.32). Catalysed by 15-cis-phytoene synthase: XNR_0271, XNR_5685.
2) Prephytoene diphosphate <=> 15-cis-Phytoene. Prephytoene diphosphate <=> Diphosphate + 15-cis-Phytoene (R04218, EC 2.5.1.32). Catalysed by 15-cis-phytoene synthase: XNR_0271, XNR_5685.
3) 15-cis-Phytoene <=> 15,9'-dicis-Phytofluene. Reaction R09653. No gene is listed for this step.
4) 15,9'-dicis-Phytofluene <=> 9,15,9'-tricis-zeta-Carotene. Reaction R09654. No gene is listed for this step.
5) 9,15,9'-tricis-zeta-Carotene <=> 9,9'-dicis-zeta-Carotene. Reaction R09655. No gene is listed for this step.
6) 9,9'-dicis-zeta-Carotene <=> 7,9,9'-tricis-Neurosporene. Reaction R09656. No gene is listed for this step.
7) 7,9,9'-tricis-Neurosporene <=> 7,9,7',9'-tetracis-Lycopene. Reaction R09658. No gene is listed for this step.
8) 7,9,7',9'-tetracis-Lycopene <=> Lycopene. Reaction R07512. No gene is listed for this step.
9) From the product of step 2: 15-cis-Phytoene <=> all-trans-Phytofluene. 15-cis-Phytoene + Acceptor <=> all-trans-Phytofluene + Reduced acceptor (R09692, EC 1.3.99.28, 1.3.99.29, 1.3.99.31). Catalysed by phytoene desaturase: XNR_5684.
10) all-trans-Phytofluene <=> all-trans-zeta-Carotene. all-trans-Phytofluene + Acceptor <=> all-trans-zeta-Carotene + Reduced acceptor (R04787, EC 1.3.99.28, 1.3.99.29, 1.3.99.31). Catalysed by phytoene desaturase: XNR_5684.
11) all-trans-zeta-Carotene <=> all-trans-Neurosporene. all-trans-zeta-Carotene + Reduced acceptor + Oxygen <=> all-trans-Neurosporene + 2 H2O + Acceptor (R04798, EC 1.3.99.26, 1.3.99.28, 1.3.99.31). Catalysed by phytoene desaturase: XNR_5684.
12) all-trans-Neurosporene <=> Lycopene. all-trans-Neurosporene + Reduced acceptor + Oxygen <=> Lycopene + Acceptor + 2 H2O (R04800, EC 1.3.99.26, 1.3.99.31). Catalysed by phytoene desaturase: XNR_5684.

## Ornithine-ammonia cycle (module M00978, complete in this genome)
1) Ammonia <=> L-Glutamine. ATP + L-Glutamate + Ammonia <=> ADP + Orthophosphate + L-Glutamine (R00253, EC 6.3.1.2). Catalysed by glutamine synthetase: XNR_4631, XNR_4658, XNR_4684, XNR_5219.
2) L-Glutamine <=> Carbamoyl phosphate. 2 ATP + L-Glutamine + HCO3- + H2O <=> 2 ADP + Orthophosphate + L-Glutamate + Carbamoyl phosphate (R00575, EC 6.3.5.5). Catalysed by carbamoyl-phosphate synthase large subunit: XNR_5368; carbamoyl-phosphate synthase small subunit: XNR_5367.
3) Carbamoyl phosphate <=> L-Citrulline. Carbamoyl phosphate + L-Ornithine <=> Orthophosphate + L-Citrulline (R01398, EC 2.1.3.3). Catalysed by ornithine carbamoyltransferase: XNR_0818.
4) L-Citrulline <=> N-(L-Arginino)succinate. ATP + L-Citrulline + L-Aspartate <=> AMP + Diphosphate + N-(L-Arginino)succinate (R01954, EC 6.3.4.5). Catalysed by argininosuccinate synthase: XNR_1514.
5) N-(L-Arginino)succinate <=> L-Arginine. N-(L-Arginino)succinate <=> Fumarate + L-Arginine (R01086, EC 4.3.2.1). Catalysed by argininosuccinate lyase: XNR_5276.
6) L-Arginine <=> CO2 + Ammonia. L-Arginine + 2 H2O <=> L-Ornithine + CO2 + 2 Ammonia (R13308, EC 3.5.3.27). Catalysed by arginine dihydrolase: XNR_4607.

## Pantothenate biosynthesis, valine/L-aspartate => pantothenate (module M00119, complete in this genome)
1) L-Valine <=> 3-Methyl-2-oxobutanoic acid. Reaction R01214 (XNR_1304, XNR_4438, XNR_5309), as in step 5 of module M00019.
2) 3-Methyl-2-oxobutanoic acid <=> 2-Dehydropantoate. 5,10-Methylenetetrahydrofolate + 3-Methyl-2-oxobutanoic acid + H2O <=> Tetrahydrofolate + 2-Dehydropantoate (R01226, EC 2.1.2.11). Catalysed by 3-methyl-2-oxobutanoate hydroxymethyltransferase: XNR_4623.
3) 2-Dehydropantoate <=> (R)-Pantoate. (R)-Pantoate + NADP+ <=> 2-Dehydropantoate + NADPH + H+ (R02472, EC 1.1.1.169). Catalysed by 2-dehydropantoate 2-reductase: XNR_4832.
4) New starting compound: L-Aspartate <=> beta-Alanine. L-Aspartate <=> beta-Alanine + CO2 (R00489, EC 4.1.1.11, 4.1.1.15). Catalysed by aspartate 1-decarboxylase: XNR_3726; glutamate decarboxylase: XNR_0119, XNR_4602.
5) (R)-Pantoate + beta-Alanine <=> Pantothenate. ATP + (R)-Pantoate + beta-Alanine <=> AMP + Diphosphate + Pantothenate (R02473, EC 6.3.2.1). Catalysed by pantoate--beta-alanine ligase: XNR_3473.

## Leucine biosynthesis, 2-oxoisovalerate => 2-oxoisocaproate (module M00432, complete in this genome)
1) 3-Methyl-2-oxobutanoic acid + Acetyl-CoA <=> alpha-Isopropylmalate. alpha-Isopropylmalate + CoA <=> Acetyl-CoA + 3-Methyl-2-oxobutanoic acid + H2O (R01213, EC 2.3.3.13). Catalysed by 2-isopropylmalate synthase: XNR_1299, XNR_4410.
2) alpha-Isopropylmalate <=> (2R,3S)-3-Isopropylmalate. alpha-Isopropylmalate <=> 2-Isopropylmaleate + H2O (R03968, EC 4.2.1.33). Catalysed by 3-isopropylmalate/(R)-2-methylmalate dehydratase large subunit: XNR_1255; 3-isopropylmalate/(R)-2-methylmalate dehydratase small subunit: XNR_1254. Then: (2R,3S)-3-Isopropylmalate <=> 2-Isopropylmaleate + H2O (R04001, EC 4.2.1.33). Catalysed by 3-isopropylmalate/(R)-2-methylmalate dehydratase large subunit: XNR_1255; 3-isopropylmalate/(R)-2-methylmalate dehydratase small subunit: XNR_1254.
3) (2R,3S)-3-Isopropylmalate => 4-Methyl-2-oxopentanoate. (2R,3S)-3-Isopropylmalate + NAD+ <=> (2S)-2-Isopropyl-3-oxosuccinate + NADH + H+ (R04426, EC 1.1.1.85). Catalysed by 3-isopropylmalate dehydrogenase: XNR_1305. Then: 4-Methyl-2-oxopentanoate + CO2 <=> (2S)-2-Isopropyl-3-oxosuccinate (R01652). Non-enzymatic.

## C10-C20 isoprenoid biosynthesis, bacteria (module M00364, complete in this genome)
1) Dimethylallyl diphosphate + Isopentenyl diphosphate <=> Geranyl diphosphate. Dimethylallyl diphosphate + Isopentenyl diphosphate <=> Diphosphate + Geranyl diphosphate (R01658, EC 2.5.1.1). Catalysed by geranylgeranyl diphosphate synthase, type I: XNR_0269, XNR_1552, XNR_5683, XNR_5847.
2) Geranyl diphosphate + Isopentenyl diphosphate <=> trans,trans-Farnesyl diphosphate. Geranyl diphosphate + Isopentenyl diphosphate <=> Diphosphate + trans,trans-Farnesyl diphosphate (R02003, EC 2.5.1.10). Catalysed by geranylgeranyl diphosphate synthase, type I: XNR_0269, XNR_1552, XNR_5683, XNR_5847.
3) trans,trans-Farnesyl diphosphate + Isopentenyl diphosphate <=> Geranylgeranyl diphosphate. trans,trans-Farnesyl diphosphate + Isopentenyl diphosphate <=> Diphosphate + Geranylgeranyl diphosphate (R02061, EC 2.5.1.29). Catalysed by geranylgeranyl diphosphate synthase, type I: XNR_0269, XNR_1552, XNR_5683, XNR_5847.

## Heme biosynthesis, plants and bacteria, glutamate => heme (module M00121, partly present)
1) L-Glutamate <=> L-Glutamyl-tRNA(Glu). tRNA(Glu) + L-Glutamate + ATP <=> L-Glutamyl-tRNA(Glu) + Diphosphate + AMP (R05578, EC 6.1.1.17). Catalysed by glutamyl-tRNA synthetase: XNR_1265.
2) L-Glutamyl-tRNA(Glu) <=> (S)-4-Amino-5-oxopentanoate. Reaction R04109 (XNR_3531), as in step 1 of module M00846.
3) (S)-4-Amino-5-oxopentanoate <=> 5-Aminolevulinate. Reaction R02272 (XNR_3555), as in step 2 of module M00846.
4) 5-Aminolevulinate <=> Porphobilinogen. Reaction R00036 (XNR_3534), as in step 3 of module M00846.
5) Porphobilinogen <=> Hydroxymethylbilane. Reaction R00084 (XNR_3532), as in step 4 of module M00846.
6) Hydroxymethylbilane <=> Uroporphyrinogen III. Reaction R03165 (XNR_1849, XNR_3533), as in step 5 of module M00846.
7) Uroporphyrinogen III <=> Coproporphyrinogen III. Uroporphyrinogen III <=> Coproporphyrinogen III + 4 CO2 (R03197, EC 4.1.1.37). Catalysed by uroporphyrinogen decarboxylase: XNR_0762.
8) Coproporphyrinogen III <=> Protoporphyrinogen IX. Reaction R03220 or R06895. No gene is listed for this step.
9) Protoporphyrinogen IX <=> Protoporphyrin. Protoporphyrinogen IX + 3 Oxygen <=> Protoporphyrin + 3 Hydrogen peroxide (R03222, EC 1.3.3.4). Catalysed by protoporphyrinogen/coproporphyrinogen III oxidase: XNR_0759.
10) Protoporphyrin <=> Heme. Protoporphyrin + Fe2+ <=> Heme + 2 H+ (R00310, EC 4.98.1.1). Catalysed by protoporphyrin/coproporphyrin ferrochelatase: XNR_1013.

## Riboflavin biosynthesis, plants and bacteria, GTP => riboflavin/FMN/FAD (module M00125, partly present)
1) GTP <=> 2,5-Diamino-6-(5-phospho-D-ribosylamino)pyrimidin-4(3H)-one. GTP + 4 H2O <=> Formate + 2,5-Diamino-6-(5-phospho-D-ribosylamino)pyrimidin-4(3H)-one + 2 Orthophosphate (R00425, EC 3.5.4.25). Catalysed by 3,4-dihydroxy 2-butanone 4-phosphate synthase / GTP cyclohydrolase II: XNR_5408.
2) 2,5-Diamino-6-(5-phospho-D-ribosylamino)pyrimidin-4(3H)-one <=> 5-Amino-6-(5'-phosphoribosylamino)uracil. 2,5-Diamino-6-(5-phospho-D-ribosylamino)pyrimidin-4(3H)-one + H2O <=> 5-Amino-6-(5'-phosphoribosylamino)uracil + Ammonia (R03459, EC 3.5.4.26). Catalysed by diaminohydroxyphosphoribosylaminopyrimidine deaminase / 5-amino-6-(5-phosphoribosylamino)uracil reductase: XNR_5405.
3) 5-Amino-6-(5'-phosphoribosylamino)uracil <=> 5-Amino-6-(5'-phospho-D-ribitylamino)uracil. 5-Amino-6-(5'-phospho-D-ribitylamino)uracil + NADP+ <=> 5-Amino-6-(5'-phosphoribosylamino)uracil + NADPH + H+ (R03458, EC 1.1.1.193). Catalysed by diaminohydroxyphosphoribosylaminopyrimidine deaminase / 5-amino-6-(5-phosphoribosylamino)uracil reductase: XNR_5405.
4) 5-Amino-6-(5'-phospho-D-ribitylamino)uracil <=> 5-Amino-6-(1-D-ribitylamino)uracil. Reaction R07280. No gene is listed for this step.
5) New starting compound: D-Ribulose 5-phosphate <=> L-3,4-Dihydroxybutan-2-one 4-phosphate. D-Ribulose 5-phosphate <=> L-3,4-Dihydroxybutan-2-one 4-phosphate + Formate (R07281, EC 4.1.99.12). Catalysed by 3,4-dihydroxy 2-butanone 4-phosphate synthase / GTP cyclohydrolase II: XNR_5408.
6) 5-Amino-6-(1-D-ribitylamino)uracil + L-3,4-Dihydroxybutan-2-one 4-phosphate <=> 6,7-Dimethyl-8-(D-ribityl)lumazine. 5-Amino-6-(1-D-ribitylamino)uracil + L-3,4-Dihydroxybutan-2-one 4-phosphate <=> 6,7-Dimethyl-8-(D-ribityl)lumazine + 2 H2O + Orthophosphate (R04457, EC 2.5.1.78). Catalysed by 6,7-dimethyl-8-ribityllumazine synthase: XNR_5409.
7) 6,7-Dimethyl-8-(D-ribityl)lumazine <=> Riboflavin. 2 6,7-Dimethyl-8-(D-ribityl)lumazine <=> Riboflavin + 5-Amino-6-(1-D-ribitylamino)uracil (R00066, EC 2.5.1.9). Catalysed by riboflavin synthase: XNR_5406.
8) Riboflavin <=> FMN. ATP + Riboflavin <=> ADP + FMN (R00549, EC 2.7.1.26). Catalysed by riboflavin kinase / FMN adenylyltransferase: XNR_1141.
9) FMN <=> FAD. ATP + FMN <=> Diphosphate + FAD (R00161, EC 2.7.7.2). Catalysed by riboflavin kinase / FMN adenylyltransferase: XNR_1141.

## Lysine biosynthesis, DAP aminotransferase pathway, aspartate => lysine (module M00527, partly present)
1) L-Aspartate <=> 4-Phospho-L-aspartate. Reaction R00480 (XNR_2759), as in step 1 of module M00018.
2) 4-Phospho-L-aspartate <=> L-Aspartate 4-semialdehyde. Reaction R02291 (XNR_2758, XNR_4304), as in step 2 of module M00018.
3) L-Aspartate 4-semialdehyde <=> (2S,4S)-4-Hydroxy-2,3,4,5-tetrahydrodipicolinate. L-Aspartate 4-semialdehyde + Pyruvate <=> (2S,4S)-4-Hydroxy-2,3,4,5-tetrahydrodipicolinate + H2O (R10147, EC 4.3.3.7). Catalysed by 4-hydroxy-tetrahydrodipicolinate synthase: XNR_1123.
4) (2S,4S)-4-Hydroxy-2,3,4,5-tetrahydrodipicolinate <=> 2,3,4,5-Tetrahydrodipicolinate. 2,3,4,5-Tetrahydrodipicolinate + NAD+ + H2O <=> (2S,4S)-4-Hydroxy-2,3,4,5-tetrahydrodipicolinate + NADH + H+ (R04198, EC 1.17.1.8). Catalysed by 4-hydroxy-tetrahydrodipicolinate reductase: XNR_0581, XNR_1128. Alternatively: 2,3,4,5-Tetrahydrodipicolinate + NADP+ + H2O <=> (2S,4S)-4-Hydroxy-2,3,4,5-tetrahydrodipicolinate + NADPH + H+ (R04199, EC 1.17.1.8). Catalysed by 4-hydroxy-tetrahydrodipicolinate reductase: XNR_0581, XNR_1128.
5) 2,3,4,5-Tetrahydrodipicolinate <=> LL-2,6-Diaminoheptanedioate. Reaction R07613. No gene is listed for this step.
6) LL-2,6-Diaminoheptanedioate <=> meso-2,6-Diaminoheptanedioate (R02735, EC 5.1.1.7). Catalysed by diaminopimelate epimerase: XNR_1072.
7) meso-2,6-Diaminoheptanedioate <=> L-Lysine. meso-2,6-Diaminoheptanedioate <=> L-Lysine + CO2 (R00451, EC 4.1.1.20). Catalysed by diaminopimelate decarboxylase: XNR_1480, XNR_1971.

## Shikimate pathway, phosphoenolpyruvate + erythrose-4P => chorismate (module M00022, partly present)
1) Phosphoenolpyruvate + D-Erythrose 4-phosphate <=> 2-Dehydro-3-deoxy-D-arabino-heptonate 7-phosphate. Phosphoenolpyruvate + D-Erythrose 4-phosphate + H2O <=> 2-Dehydro-3-deoxy-D-arabino-heptonate 7-phosphate + Orthophosphate (R01826, EC 2.5.1.54). Catalysed by 3-deoxy-7-phosphoheptulonate synthase: XNR_0595, XNR_4763.
2) 2-Dehydro-3-deoxy-D-arabino-heptonate 7-phosphate <=> 3-Dehydroquinate. 2-Dehydro-3-deoxy-D-arabino-heptonate 7-phosphate <=> 3-Dehydroquinate + Orthophosphate (R03083, EC 4.2.3.4). Catalysed by 3-dehydroquinate synthase: XNR_5357.
3) 3-Dehydroquinate <=> 3-Dehydroshikimate. 3-Dehydroquinate <=> 3-Dehydroshikimate + H2O (R03084, EC 4.2.1.10). Catalysed by 3-dehydroquinate dehydratase II: XNR_4909.
4) 3-Dehydroshikimate <=> Shikimate. Reaction R02413. No gene is listed for this step.
5) Shikimate <=> Shikimate 3-phosphate. ATP + Shikimate <=> ADP + Shikimate 3-phosphate (R02412, EC 2.7.1.71). Catalysed by shikimate kinase: XNR_5356.
6) Shikimate 3-phosphate <=> 5-O-(1-Carboxyvinyl)-3-phosphoshikimate. Phosphoenolpyruvate + Shikimate 3-phosphate <=> Orthophosphate + 5-O-(1-Carboxyvinyl)-3-phosphoshikimate (R03460, EC 2.5.1.19). Catalysed by 3-phosphoshikimate 1-carboxyvinyltransferase: XNR_1588.
7) 5-O-(1-Carboxyvinyl)-3-phosphoshikimate <=> Chorismate. 5-O-(1-Carboxyvinyl)-3-phosphoshikimate <=> Chorismate + Orthophosphate (R01714, EC 4.2.3.5). Catalysed by chorismate synthase: XNR_5355.

## Tryptophan biosynthesis, chorismate => tryptophan (module M00023, partly present)
1) Chorismate <=> Anthranilate. Chorismate + Ammonia <=> Anthranilate + Pyruvate + H2O (R00985, EC 4.1.3.27). Catalysed by anthranilate synthase component I: XNR_4836. Alternatively: Chorismate + L-Glutamine <=> Anthranilate + Pyruvate + L-Glutamate (R00986, EC 4.1.3.27). Catalysed by anthranilate synthase component I: XNR_4836.
2) Anthranilate <=> N-(5-Phospho-D-ribosyl)anthranilate. N-(5-Phospho-D-ribosyl)anthranilate + Diphosphate <=> Anthranilate + 5-Phospho-alpha-D-ribose 1-diphosphate (R01073, EC 2.4.2.18). Catalysed by anthranilate phosphoribosyltransferase: XNR_4733.
3) N-(5-Phospho-D-ribosyl)anthranilate <=> 1-(2-Carboxyphenylamino)-1-deoxy-D-ribulose 5-phosphate (R03509, EC 5.3.1.24). Catalysed by phosphoribosyl isomerase A: XNR_4829.
4) 1-(2-Carboxyphenylamino)-1-deoxy-D-ribulose 5-phosphate <=> Indoleglycerol phosphate. 1-(2-Carboxyphenylamino)-1-deoxy-D-ribulose 5-phosphate <=> Indoleglycerol phosphate + CO2 + H2O (R03508, EC 4.1.1.48). Catalysed by indole-3-glycerol phosphate synthase: XNR_4840.
5) Indoleglycerol phosphate <=> L-Tryptophan. L-Serine + Indoleglycerol phosphate <=> L-Tryptophan + D-Glyceraldehyde 3-phosphate + H2O (R02722, EC 4.2.1.20). Catalysed by tryptophan synthase alpha chain: XNR_0475, XNR_4842; tryptophan synthase beta chain: XNR_4841.

## Trehalose biosynthesis, D-glucose-1P => trehalose (module M00565, partly present)
1) D-Glucose 1-phosphate <=> ADP-glucose. Reaction R00948. No gene is listed for this step.
2) ADP-glucose <=> Amylose. Reaction R02421. No gene is listed for this step.
3) Amylose <=> Starch (R02110, EC 2.4.1.18). Catalysed by 1,4-alpha-glucan branching enzyme: XNR_1397.
4) Starch <=> Maltodextrin. Starch + n H2O <=> (n+1) Maltodextrin (R11261, EC 3.2.1.68). Catalysed by isoamylase: XNR_0731, XNR_1384.
5) Maltodextrin <=> 1-alpha-D-[(1->4)-alpha-D-Glucosyl](n-1)-alpha-D-glucopyranoside (R01824, EC 5.4.99.15). Catalysed by (1->4)-alpha-D-glucan 1-alpha-D-glucosylmutase: XNR_0732.
6) 1-alpha-D-[(1->4)-alpha-D-Glucosyl](n-1)-alpha-D-glucopyranoside <=> alpha,alpha-Trehalose. 1-alpha-D-[(1->4)-alpha-D-Glucosyl](n-1)-alpha-D-glucopyranoside + H2O <=> alpha,alpha-Trehalose + Maltodextrin (R11256, EC 3.2.1.141). Catalysed by maltooligosyltrehalose trehalohydrolase: XNR_0735.

## dTDP-L-oleandrose biosynthesis (module M00799, partly present)
1) dTDP-4-oxo-6-deoxy-D-glucose <=> dTDP-3,4-dioxo-2,6-dideoxy-D-glucose. dTDP-4-oxo-6-deoxy-D-glucose <=> dTDP-3,4-dioxo-2,6-dideoxy-D-glucose + H2O (R05518, EC 4.2.1.159). Catalysed by dTDP-4-dehydro-6-deoxy-alpha-D-glucopyranose 2,3-dehydratase: XNR_0600.
2) dTDP-3,4-dioxo-2,6-dideoxy-D-glucose <=> dTDP-4-oxo-2,6-dideoxy-D-allose. dTDP-3,4-dioxo-2,6-dideoxy-D-glucose + NADPH + H+ <=> dTDP-4-oxo-2,6-dideoxy-D-allose + NADP+ (R11051, EC 1.1.1.-). Catalysed by NDP-hexose C3-ketoreductase / dTDP-4-oxo-2-deoxy-alpha-D-pentos-2-ene 2,3-reductase: XNR_0575.
3) dTDP-4-oxo-2,6-dideoxy-D-allose <=> dTDP-4-oxo-2,6-dideoxy-L-mannose (R06433, EC 5.1.3.-). Catalysed by 5-epimerase: XNR_0573.
4) dTDP-4-oxo-2,6-dideoxy-L-mannose <=> dTDP-3-O-methyl-4-oxo-2,6-dideoxy-L-mannose. S-Adenosyl-L-methionine + dTDP-4-oxo-2,6-dideoxy-L-mannose <=> S-Adenosyl-L-homocysteine + dTDP-3-O-methyl-4-oxo-2,6-dideoxy-L-mannose (R11041, EC 2.1.1.-). Catalysed by 3-O-methyltransferase: XNR_0574.
5) dTDP-3-O-methyl-4-oxo-2,6-dideoxy-L-mannose <=> dTDP-L-oleandrose. Reaction R11042. No gene is listed for this step.

## Phenylalanine biosynthesis, chorismate => phenylpyruvate => phenylalanine (module M00024, partly present)
1) Chorismate <=> Prephenate (R01715, EC 5.4.99.5). Catalysed by chorismate mutase: XNR_4859; chorismate mutase: XNR_3820.
2) Prephenate <=> Phenylpyruvate. Prephenate <=> Phenylpyruvate + H2O + CO2 (R01373, EC 4.2.1.51). Catalysed by prephenate dehydratase: XNR_2921.
3) Phenylpyruvate <=> L-Phenylalanine. L-Phenylalanine + 2-Oxoglutarate <=> Phenylpyruvate + L-Glutamate (R00694, EC 2.6.1.1, 2.6.1.9). Catalysed by aspartate aminotransferase: XNR_3703; histidinol-phosphate aminotransferase: XNR_2937, XNR_4825, XNR_4967.

## Ergothioneine biosynthesis, bacteria, histidine => ergothioneine (module M01062, partly present)
1) L-Glutamate + L-Cysteine => gamma-L-Glutamyl-L-cysteine. ATP + L-Glutamate + L-Cysteine <=> ADP + Orthophosphate + gamma-L-Glutamyl-L-cysteine (R00894, EC 6.3.2.2). Catalysed by glutamate---cysteine ligase: XNR_5672.
2) New starting compound: L-Histidine => Hercynine. L-Histidine + 3 S-Adenosyl-L-methionine + H+ <=> Hercynine + 3 S-Adenosyl-L-homocysteine (R01169, EC 2.1.1.44). Catalysed by L-histidine Nalpha-methyltransferase: XNR_5669.
3) gamma-L-Glutamyl-L-cysteine + Hercynine => gamma-L-Glutamyl-S-(hercyn-2-yl)-L-cysteine S-oxide. Hercynine + gamma-L-Glutamyl-L-cysteine + Oxygen <=> gamma-L-Glutamyl-S-(hercyn-2-yl)-L-cysteine S-oxide + H2O (R11013, EC 1.14.99.50). Catalysed by gamma-glutamyl hercynylcysteine S-oxide synthase: XNR_5671.
